gapfilled_cpd00050_c0 (C-CoMP-STC/GEM-mit1002): Phenylalanine, tyrosine and tryptophan biosynthesis
Organism: an organism or community that the file does not name
20 reactions and 17 genes.
The model file names no subsystems; reactions are grouped by the subsystem or pathway that their identifiers have in BiGG, VMH, KEGG or MetaCyc, so a group may be only a fragment of its pathway.

- ATP + Shikimate -> ADP + H+ + 3-phosphoshikimate in the cytosol. ATP:shikimate 3-phosphotransferase (EC 2.7.1.71), encoded by 432.
- Phosphoenolpyruvate + 3-phosphoshikimate <-> Phosphate + 5-O--1-Carboxyvinyl-3-phosphoshikimate in the cytosol. Phosphoenolpyruvate:3-phosphoshikimate 5-O-(1-carboxyvinyl)-transferase (EC 2.5.1.19), encoded by 1275 or 2106.
- 5-O--1-Carboxyvinyl-3-phosphoshikimate -> Phosphate + Chorismate in the cytosol. 5-O-(1-Carboxyvinyl)-3-phosphoshikimate phosphate-lyase (chorismate-forming) (EC 4.2.3.5), encoded by 1194.
- L-Glutamine + Chorismate -> Pyruvate + L-Glutamate + H+ + Anthranilate in the cytosol. Chorismate pyruvate-lyase (amino-accepting) (EC 4.1.3.27), encoded by 1377 and 1376.
- Anthranilate + PRPP -> PPi + H+ + N-5-phosphoribosyl-anthranilate in the cytosol. N-(5-Phospho-D-ribosyl)anthranilate:pyrophosphate phosphoribosyl-transferase (EC 2.4.2.18), encoded by 1375.
- N-5-phosphoribosyl-anthranilate <-> 1-(2-carboxyphenylamino)-1-deoxyribulose 5-phosphate in the cytosol. N-(5-Phospho-beta-D-ribosyl)anthranilate ketol-isomerase (EC 5.3.1.24), encoded by 1374.
- H+ + 1-(2-carboxyphenylamino)-1-deoxyribulose 5-phosphate -> H2O + CO2 + Indoleglycerol phosphate in the cytosol. 1-(2-Carboxyphenylamino)-1-deoxy-D-ribulose-5-phosphate carboxy-lyase(cyclizing) (EC 4.1.1.48), encoded by 1374.
- Indoleglycerol phosphate <-> Glyceraldehyde3-phosphate + indol in the cytosol. (1S,2R)-1-C-(indol-3-yl)glycerol 3-phosphate D-glyceraldehyde-3-phosphate-lyase (EC 4.1.2.8, 4.2.1.20), encoded by 1373 and 1372.
- L-Serine + indol -> H2O + L-Tryptophan in the cytosol. L-serine hydro-lyase (adding indole; L-tryptophan-forming) (EC 4.2.1.122, 4.2.1.20), encoded by 1373 and 1372.
- Chorismate -> Prephenate in the cytosol. Chorismate pyruvatemutase (EC 5.4.99.5), encoded by 1276 or 1275 or 1276.
- NAD + Prephenate -> NADH + CO2 + p-hydroxyphenylpyruvate in the cytosol. Prephenate:NAD+ oxidoreductase(decarboxylating) (EC 1.3.1.12), encoded by 1275 or 2106.
- NADP + Prephenate -> NADPH + CO2 + p-hydroxyphenylpyruvate in the cytosol. Prephenate:NADP+ oxidoreductase(decarboxylating) (EC 1.3.1.13), encoded by 1275.
- H+ + Prephenate -> H2O + CO2 + Phenylpyruvate in the cytosol. prephenate hydro-lyase (decarboxylating; phenylpyruvate-forming) (EC 4.2.1.51, 4.2.1.91), encoded by 1276 or 1276 or 1275.
- NH3 + Chorismate -> H2O + Pyruvate + H+ + Anthranilate in the cytosol. chorismate pyruvate-lyase (amino-accepting; anthranilate-forming) (EC 4.1.3.27), encoded by 1377 and 1376.
- NADP + Shikimate <-> NADPH + H+ + 3-Dehydroshikimate in the cytosol. Shikimate:NADP+ 3-oxidoreductase (EC 1.1.1.25, 1.1.1.282), encoded by 28.
- 3-Dehydroshikimate -> H2O + Protocatechuate in the cytosol. 3-Dehydroshikimate hydro-lyase (EC 4.2.1.118), encoded by 1984.
- H2O + Phosphoenolpyruvate + D-Erythrose4-phosphate -> Phosphate + DAHP in the cytosol. Phosphoenolpyruvate:D-erythrose-4-phosphate C-(1-carboxyvinyl)transferase (phosphate hydrolysing, 2-carboxy-2-oxoethyl-forming) (EC 2.5.1.54, 4.1.2.15), encoded by 1343 and 1274.
- DAHP -> Phosphate + 5-Dehydroquinate in the cytosol. 2-Dehydro-3-deoxy-D-arabino-heptonate 7-phosphate phosphate-lyase (cyclyzing) (EC 4.2.3.4), encoded by 431.
- 5-Dehydroquinate -> H2O + 3-Dehydroshikimate in the cytosol. 3-Dehydroquinate hydro-lyase (EC 4.2.1.10), encoded by 3820.
- NAD + Pretyrosine -> NADH + CO2 + L-Tyrosine in the cytosol. L-arogenate:NAD+ oxidoreductase (EC 1.3.1.43, 1.3.1.79), encoded by 1275.

Genes: 1373, 1372, 432, 1275, 2106, 431, 1377, 1376, 1276, 28, 1194, 1984, 1374, 1375, 3820, 1343, 1274